Sulfur metabolism in an organism or community that the file does not name
Subsystem of 12633 (SBRG/Pseudomonas_putida_GEMs), a genome-scale metabolic model of an organism or community that the file does not name. It holds 9 reactions and 10 genes.
The model file names no subsystems; reactions are grouped by the subsystem or pathway that their identifiers have in BiGG, VMH, KEGG or MetaCyc, so a group may be only a fragment of its pathway.

1. adenosine 5 phosphosulfate reductase (APSR), EC 1.8.4.10
   Adenosine 5'-phosphosulfate + Reduced thioredoxin -> AMP + 2 H+ + Sulfite + Oxidized thioredoxin  (cytosol)
   Genes: (PP_2328 and PP_0510) or (PP_2328 and PP_5069) or (PP_2328 and PP_5215)

2. adenosine 5 phosphosulfate reductase (APSR2)
   Adenosine 5'-phosphosulfate + Glutaredoxin (reduced) -> AMP + Glutaredoxin (oxidized) + 2 H+ + Sulfite  (cytosol)
   Genes: PP_2328 and PP_5054

3. FMNH2 dependent monooxygenase pentanesulfonate (FDMO5)
   Reduced FMN + O2 + Pentanesulfonate -> FMN + H2O + H+ + Pentanal + Sulfite  (cytosol)
   Genes: PP_0238

4. FMNH2 dependent dimethylsulfone monooxygenase (FDMO7)
   Dimethyl sulfone + 2 Reduced FMN + 2 O2 -> Formaldehyde + 2 FMN + 2 H2O + H+ + Methanesulfonate  (cytosol)
   Genes: PP_2765

5. Metanesulfonate reductase NADPH2 (MSULR), EC 1.8.2.2
   Methanethiol + 3 H2O + 3 NADP+ <-> 4 H+ + Methanesulfonate + 3 NADPH  (cytosol)

6. FMNH2 dependent monooxygenase (FDMOtau)
   Reduced FMN + O2 + Taurine -> Aminoacetaldehyde + FMN + H2O + H+ + Sulfite  (cytosol)
   Genes: PP_0238

7. Aminoacetaldehyde oxidation (ALDD31)
   Aminoacetaldehyde + H2O + NAD+ -> Glycine + 2 H+ + NADH  (cytosol)

8. Mycothiol synthase (MSHS)
   Acetyl-CoA + Cys-1D-myo-inositol 2-deoxy-D-glucopyranoside -> CoA + Mycothiol (reduced)  (cytosol)
   Genes: 31800_01393

9. Sulfite reductase (ferredoxin) (SULR_ferr), EC 1.8.7.1
   6 Reduced ferredoxin + Sulfite -> 6 Oxidized ferredoxin + 3 H2O + Hydrogen sulfide + 6 H+  (chloroplast)
   Genes: 12633_01917 or 12633_04951

Genes: PP_2328, PP_0510, PP_5069, PP_5215, PP_5054, PP_0238, PP_2765, 31800_01393, 12633_01917, 12633_04951